D-Alanine metabolism in Francisella sp. (strain TX077308)
Subsystem of Path2Models BMID000000141183, a genome-scale metabolic model of Francisella sp. (strain TX077308). It holds 2 reactions and 6 genes.
The model assigns no subsystems; reactions are grouped by the KEGG pathway of their KEGG reaction, so a group may be only a fragment of its pathway. Arrows are two-way because the pipeline did not curate directions.

1. D-alanine:D-alanine ligase (ADP-forming) (MNXR614_i), EC 6.3.2.4
   H(+) + D-alanyl-D-alanine + ADP + phosphate <=> 2 D-alanine zwitterion + ATP  (intracellular)
   Genes: F7308_0154 or MetaCyc_GHZ6_155_MONOMER
   KEGG R01150

2. alanine racemase (MNXR626_i), EC 5.1.1.1
   D-alanine zwitterion <=> L-alanine zwitterion  (intracellular)
   Genes: F7308_0338 or F7308_1630 or MetaCyc_GHZ6_341_MONOMER or MetaCyc_GHZ6_1664_MONOMER
   KEGG R00401